One subsystem of AGORA2 Mogibacterium sp CM50, a genome-scale metabolic model of Mogibacterium sp CM50, version 2.01: 3 reactions and 3 genes.
Reactions are grouped by the subsystem they have in other AGORA2 strains.

1. DCMP Deaminase, EC 3.5.4.12
   dCMP + Water + proton ⇌ dUMP + Ammonium  (cytoplasm)
   Genes: HMPREF1152_RS04780
   Rhea 22927; KEGG R01663; MetaNetX MNXR97185

2. 5-Nucleotidase (dUMP), EC 3.1.3.5, 3.1.3.89
   dUMP + Water → Deoxyuridine + hydrogenphosphate  (cytoplasm)
   Genes: HMPREF1152_RS08850
   Rhea 29358; KEGG R02102; MetaNetX MNXR102028

3. DUTP Diphosphatase, EC 3.6.1.-, 3.6.1.23, 3.6.1.9
   dUTP + Water → dUMP + proton + Diphosphate  (cytoplasm)
   Genes: HMPREF1152_RS08005
   Rhea 10251; KEGG R02100; MetaNetX MNXR97822

Genes: HMPREF1152_RS04780, HMPREF1152_RS08005, HMPREF1152_RS08850

Subsystem: Pyrimidine catabolism